One subsystem of HMR_ecModel (SysBioChalmers/EnzymeConstrained_humanModels), a genome-scale metabolic model of an organism or community that the file does not name: 23767 reactions (part 29 of 108).
The model file names no subsystems; reactions are grouped by the subsystem or pathway that their identifiers have in BiGG, VMH, KEGG or MetaCyc, so a group may be only a fragment of its pathway.

reaction | equation | compartment | EC | gene rule | PMID
(No1) | 6.82501e-06 prot_P49748 [extracellular] + pmet_HMR_3448 [mitochondria] -> FADH2 [mitochondria] + trans-2-cis,cis,cis-8,11,14-eicosatetraenoyl-CoA [mitochondria] | several | - | - | -
(No2) | 0.000123457 prot_P28330 [extracellular] + pmet_HMR_3448 [mitochondria] -> FADH2 [mitochondria] + trans-2-cis,cis,cis-8,11,14-eicosatetraenoyl-CoA [mitochondria] | several | - | - | -
(No3) | 1.44676e-05 prot_P11310 [extracellular] + pmet_HMR_3448 [mitochondria] -> FADH2 [mitochondria] + trans-2-cis,cis,cis-8,11,14-eicosatetraenoyl-CoA [mitochondria] | several | - | - | -
(No4) | 2.86369e-08 prot_Q9H845 [extracellular] + pmet_HMR_3448 [mitochondria] -> FADH2 [mitochondria] + trans-2-cis,cis,cis-8,11,14-eicosatetraenoyl-CoA [mitochondria] | several | - | - | -
(No1) | 2.38368e-06 prot_P40939 [extracellular] + pmet_HMR_3449 [mitochondria] -> 3(S)-hydroxy-dihomo-gamma-linolenoyl-CoA [mitochondria] | several | - | - | -
(No2) | 1.46199e-05 prot_P30084 [extracellular] + pmet_HMR_3449 [mitochondria] -> 3(S)-hydroxy-dihomo-gamma-linolenoyl-CoA [mitochondria] | several | - | - | -
(No1) | 1.52877e-07 prot_Q99714 [extracellular] + pmet_HMR_3450 [mitochondria] -> 3-oxo-dihomo-gamma-linolenoyl-CoA [mitochondria] + H+ [mitochondria] + NADH [mitochondria] | several | - | - | -
(No2) | 2.38368e-06 prot_P40939 [extracellular] + pmet_HMR_3450 [mitochondria] -> 3-oxo-dihomo-gamma-linolenoyl-CoA [mitochondria] + H+ [mitochondria] + NADH [mitochondria] | several | - | - | -
(No3) | 1.52877e-07 prot_Q16836 [extracellular] + pmet_HMR_3450 [mitochondria] -> 3-oxo-dihomo-gamma-linolenoyl-CoA [mitochondria] + H+ [mitochondria] + NADH [mitochondria] | several | - | - | -
(No1) | 2.38368e-06 prot_P40939 [extracellular] + pmet_HMR_3451 [mitochondria] -> acetyl-CoA [mitochondria] + gamma-linolenoyl-CoA [mitochondria] | several | - | - | -
(No2) | 1.87688e-05 prot_P55084 [extracellular] + pmet_HMR_3451 [mitochondria] -> acetyl-CoA [mitochondria] + gamma-linolenoyl-CoA [mitochondria] | several | - | - | -
(No3) | 1.87688e-05 prot_P42765 [extracellular] + pmet_HMR_3451 [mitochondria] -> acetyl-CoA [mitochondria] + gamma-linolenoyl-CoA [mitochondria] | several | - | - | -
(No1) | 6.82501e-06 prot_P49748 [extracellular] + pmet_HMR_3452 [mitochondria] -> (2E,6Z,9Z,12Z)-octadecatetraenoyl-CoA [mitochondria] + FADH2 [mitochondria] | several | - | - | -
(No2) | 0.000123457 prot_P28330 [extracellular] + pmet_HMR_3452 [mitochondria] -> (2E,6Z,9Z,12Z)-octadecatetraenoyl-CoA [mitochondria] + FADH2 [mitochondria] | several | - | - | -
(No3) | 1.44676e-05 prot_P11310 [extracellular] + pmet_HMR_3452 [mitochondria] -> (2E,6Z,9Z,12Z)-octadecatetraenoyl-CoA [mitochondria] + FADH2 [mitochondria] | several | - | - | -
(No4) | 2.86369e-08 prot_Q9H845 [extracellular] + pmet_HMR_3452 [mitochondria] -> (2E,6Z,9Z,12Z)-octadecatetraenoyl-CoA [mitochondria] + FADH2 [mitochondria] | several | - | - | -
(No1) | 2.38368e-06 prot_P40939 [extracellular] + pmet_HMR_3453 [mitochondria] -> 3(S)-hydroxy-(6Z,9Z,12Z)-octadecatrienoyl-CoA [mitochondria] | several | - | - | -
(No2) | 1.46199e-05 prot_P30084 [extracellular] + pmet_HMR_3453 [mitochondria] -> 3(S)-hydroxy-(6Z,9Z,12Z)-octadecatrienoyl-CoA [mitochondria] | several | - | - | -
(No1) | 1.52877e-07 prot_Q99714 [extracellular] + pmet_HMR_3454 [mitochondria] -> 3-oxo-(6Z,9Z,12Z)-octadecatrienoyl-CoA [mitochondria] + H+ [mitochondria] + NADH [mitochondria] | several | - | - | -
(No2) | 2.38368e-06 prot_P40939 [extracellular] + pmet_HMR_3454 [mitochondria] -> 3-oxo-(6Z,9Z,12Z)-octadecatrienoyl-CoA [mitochondria] + H+ [mitochondria] + NADH [mitochondria] | several | - | - | -
(No3) | 1.52877e-07 prot_Q16836 [extracellular] + pmet_HMR_3454 [mitochondria] -> 3-oxo-(6Z,9Z,12Z)-octadecatrienoyl-CoA [mitochondria] + H+ [mitochondria] + NADH [mitochondria] | several | - | - | -
(No1) | 2.38368e-06 prot_P40939 [extracellular] + pmet_HMR_3455 [mitochondria] -> 3-oxo-(6Z,9Z,12Z)-octadecatrienoyl-CoA [mitochondria] + CoA [mitochondria] | several | - | - | -
(No2) | 0.000198413 prot_P55084 [extracellular] + pmet_HMR_3455 [mitochondria] -> 3-oxo-(6Z,9Z,12Z)-octadecatrienoyl-CoA [mitochondria] + CoA [mitochondria] | several | - | - | -
(No3) | 0.000198413 prot_P42765 [extracellular] + pmet_HMR_3455 [mitochondria] -> 3-oxo-(6Z,9Z,12Z)-octadecatrienoyl-CoA [mitochondria] + CoA [mitochondria] | several | - | - | -
(No1) | 6.82501e-06 prot_P49748 [extracellular] + pmet_HMR_3456 [mitochondria] -> (2E,4Z,7Z,10Z)-hexadecatetraenoyl-CoA [mitochondria] + H2O2 [mitochondria] | several | - | - | -
(No2) | 0.000123457 prot_P28330 [extracellular] + pmet_HMR_3456 [mitochondria] -> (2E,4Z,7Z,10Z)-hexadecatetraenoyl-CoA [mitochondria] + H2O2 [mitochondria] | several | - | - | -
(No3) | 1.44676e-05 prot_P11310 [extracellular] + pmet_HMR_3456 [mitochondria] -> (2E,4Z,7Z,10Z)-hexadecatetraenoyl-CoA [mitochondria] + H2O2 [mitochondria] | several | - | - | -
(No4) | 2.86369e-08 prot_Q9H845 [extracellular] + pmet_HMR_3456 [mitochondria] -> (2E,4Z,7Z,10Z)-hexadecatetraenoyl-CoA [mitochondria] + H2O2 [mitochondria] | several | - | - | -
(No1) | 2.92398e-05 prot_Q16698 [extracellular] + pmet_HMR_3457 [mitochondria] -> (3Z,7Z,10Z)-hexadecatrienoyl-CoA [mitochondria] + NADP+ [mitochondria] | several | - | - | -
(No2) | 2.92398e-05 prot_Q9NUI1 [extracellular] + pmet_HMR_3457 [mitochondria] -> (3Z,7Z,10Z)-hexadecatrienoyl-CoA [mitochondria] + NADP+ [mitochondria] | several | - | - | -
(No1) | 1.13379e-05 prot_P42126 [extracellular] + pmet_HMR_3458 [mitochondria] -> trans,cis,cis-2,7,10-hexadecatrienoyl-CoA [mitochondria] | several | - | - | -
(No2) | 1.13379e-05 prot_O75521 [extracellular] + pmet_HMR_3458 [mitochondria] -> trans,cis,cis-2,7,10-hexadecatrienoyl-CoA [mitochondria] | several | - | - | -
(No1) | 12.8601 prot_O15254 [extracellular] + pmet_HMR_3459 [peroxisome] -> 2-trans-cis,cis,cis,cis-4,8,11,14-eicosapentaenoyl-CoA [peroxisome] + H2O2 [peroxisome] | several | - | - | -
(No2) | 12.8601 prot_Q15067 [extracellular] + pmet_HMR_3459 [peroxisome] -> 2-trans-cis,cis,cis,cis-4,8,11,14-eicosapentaenoyl-CoA [peroxisome] + H2O2 [peroxisome] | several | - | - | -
(No1) | 1.52877e-07 prot_Q08426 [extracellular] + pmet_HMR_3460 [peroxisome] -> trans-3-cis-5,8,11,14-eicosapentaenoyl-CoA [peroxisome] | several | - | - | -
(No2) | 1.13379e-05 prot_P42126 [extracellular] + pmet_HMR_3460 [peroxisome] -> trans-3-cis-5,8,11,14-eicosapentaenoyl-CoA [peroxisome] | several | - | - | -
(No3) | 1.13379e-05 prot_O75521 [extracellular] + pmet_HMR_3460 [peroxisome] -> trans-3-cis-5,8,11,14-eicosapentaenoyl-CoA [peroxisome] | several | - | - | -
(No1) | 2.92398e-05 prot_Q16698 [extracellular] + pmet_HMR_3461 [peroxisome] -> NADP+ [peroxisome] + trans-3-cis-8,11,14-eicosatetraenoyl-CoA [peroxisome] | several | - | - | -
(No2) | 2.92398e-05 prot_Q9NUI1 [extracellular] + pmet_HMR_3461 [peroxisome] -> NADP+ [peroxisome] + trans-3-cis-8,11,14-eicosatetraenoyl-CoA [peroxisome] | several | - | - | -
(No1) | 1.52877e-07 prot_Q08426 [extracellular] + pmet_HMR_3462 [peroxisome] -> trans-2-cis,cis,cis-8,11,14-eicosatetraenoyl-CoA [peroxisome] | several | - | - | -
(No1) | H2O [peroxisome] + trans-2-cis,cis,cis-8,11,14-eicosatetraenoyl-CoA [peroxisome] + 1.52877e-07 prot_Q08426 [extracellular] -> 3(S)-hydroxy-dihomo-gamma-linolenoyl-CoA [peroxisome] | several | - | - | -
(No2) | 1.13379e-05 prot_P42126 [extracellular] + pmet_HMR_3462 [peroxisome] -> trans-2-cis,cis,cis-8,11,14-eicosatetraenoyl-CoA [peroxisome] | several | - | - | -
(No3) | 1.13379e-05 prot_O75521 [extracellular] + pmet_HMR_3462 [peroxisome] -> trans-2-cis,cis,cis-8,11,14-eicosatetraenoyl-CoA [peroxisome] | several | - | - | -
(No1) | 1.52877e-07 prot_Q08426 [extracellular] + pmet_HMR_3464 [peroxisome] -> 3-oxo-dihomo-gamma-linolenoyl-CoA [peroxisome] + H+ [peroxisome] + NADH [peroxisome] | several | - | - | -
(No2) | 1.41723e-06 prot_P51659 [extracellular] + pmet_HMR_3464 [peroxisome] -> 3-oxo-dihomo-gamma-linolenoyl-CoA [peroxisome] + H+ [peroxisome] + NADH [peroxisome] | several | - | - | -
(No1) | 1.87688e-05 prot_P09110 [extracellular] + pmet_HMR_3465 [peroxisome] -> acetyl-CoA [peroxisome] + gamma-linolenoyl-CoA [peroxisome] | several | - | - | -
(No2) | 1.87688e-05 prot_Q9ULV0 [extracellular] + pmet_HMR_3465 [peroxisome] -> acetyl-CoA [peroxisome] + gamma-linolenoyl-CoA [peroxisome] | several | - | - | -
(No1) | 12.8601 prot_O15254 [extracellular] + pmet_HMR_3466 [peroxisome] -> (2E,6Z,9Z,12Z)-octadecatetraenoyl-CoA [peroxisome] + H2O2 [peroxisome] | several | - | - | -
(No1) | (2E,6Z,9Z,12Z)-octadecatetraenoyl-CoA [peroxisome] + H2O [peroxisome] + 1.52877e-07 prot_Q08426 [extracellular] -> 3(S)-hydroxy-(6Z,9Z,12Z)-octadecatrienoyl-CoA [peroxisome] | several | - | - | -
(No2) | 12.8601 prot_Q15067 [extracellular] + pmet_HMR_3466 [peroxisome] -> (2E,6Z,9Z,12Z)-octadecatetraenoyl-CoA [peroxisome] + H2O2 [peroxisome] | several | - | - | -
(No1) | 1.52877e-07 prot_Q08426 [extracellular] + pmet_HMR_3468 [peroxisome] -> 3-oxo-(6Z,9Z,12Z)-octadecatrienoyl-CoA [peroxisome] + H+ [peroxisome] + NADH [peroxisome] | several | - | - | -
(No2) | 1.41723e-06 prot_P51659 [extracellular] + pmet_HMR_3468 [peroxisome] -> 3-oxo-(6Z,9Z,12Z)-octadecatrienoyl-CoA [peroxisome] + H+ [peroxisome] + NADH [peroxisome] | several | - | - | -
(No1) | 0.000198413 prot_P09110 [extracellular] + pmet_HMR_3469 [peroxisome] -> 3-oxo-(6Z,9Z,12Z)-octadecatrienoyl-CoA [peroxisome] + CoA [peroxisome] | several | - | - | -
(No2) | 0.000198413 prot_Q9ULV0 [extracellular] + pmet_HMR_3469 [peroxisome] -> 3-oxo-(6Z,9Z,12Z)-octadecatrienoyl-CoA [peroxisome] + CoA [peroxisome] | several | - | - | -
(No1) | 12.8601 prot_O15254 [extracellular] + pmet_HMR_3470 [peroxisome] -> (2E,4Z,7Z,10Z)-hexadecatetraenoyl-CoA [peroxisome] + H2O2 [peroxisome] | several | - | - | -
(No2) | 12.8601 prot_Q15067 [extracellular] + pmet_HMR_3470 [peroxisome] -> (2E,4Z,7Z,10Z)-hexadecatetraenoyl-CoA [peroxisome] + H2O2 [peroxisome] | several | - | - | -
(No1) | 2.92398e-05 prot_Q16698 [extracellular] + pmet_HMR_3471 [peroxisome] -> (3Z,7Z,10Z)-hexadecatrienoyl-CoA [peroxisome] + NADP+ [peroxisome] | several | - | - | -
(No2) | 2.92398e-05 prot_Q9NUI1 [extracellular] + pmet_HMR_3471 [peroxisome] -> (3Z,7Z,10Z)-hexadecatrienoyl-CoA [peroxisome] + NADP+ [peroxisome] | several | - | - | -
(No1) | 1.52877e-07 prot_Q08426 [extracellular] + pmet_HMR_3472 [peroxisome] -> trans,cis,cis-2,7,10-hexadecatrienoyl-CoA [peroxisome] | several | - | - | -
(No1) | H2O [peroxisome] + trans,cis,cis-2,7,10-hexadecatrienoyl-CoA [peroxisome] + 1.52877e-07 prot_Q08426 [extracellular] -> (3S)-3-hydroxy-cis,cis-palmito-7,10-dienoyl-CoA [peroxisome] | several | - | - | -
(No2) | 1.13379e-05 prot_P42126 [extracellular] + pmet_HMR_3472 [peroxisome] -> trans,cis,cis-2,7,10-hexadecatrienoyl-CoA [peroxisome] | several | - | - | -
(No3) | 1.13379e-05 prot_O75521 [extracellular] + pmet_HMR_3472 [peroxisome] -> trans,cis,cis-2,7,10-hexadecatrienoyl-CoA [peroxisome] | several | - | - | -
(No1) | 2.17865e-05 prot_Q9HB55 [extracellular] + pmet_HMR_0931 [cytosol] -> 7-HETE [cytosol] + H2O [cytosol] + NADP+ [cytosol] | several | - | - | -
(No2) | 2.17865e-05 prot_P10635 [extracellular] + pmet_HMR_0931 [cytosol] -> 7-HETE [cytosol] + H2O [cytosol] + NADP+ [cytosol] | several | - | - | -
(No3) | 2.17865e-05 prot_P20815 [extracellular] + pmet_HMR_0931 [cytosol] -> 7-HETE [cytosol] + H2O [cytosol] + NADP+ [cytosol] | several | - | - | -
(No4) | 2.17865e-05 prot_P33260 [extracellular] + pmet_HMR_0931 [cytosol] -> 7-HETE [cytosol] + H2O [cytosol] + NADP+ [cytosol] | several | - | - | -
(No5) | 1.17702e-05 prot_P05181 [extracellular] + pmet_HMR_0931 [cytosol] -> 7-HETE [cytosol] + H2O [cytosol] + NADP+ [cytosol] | several | - | - | -
(No6) | 2.17865e-05 prot_P51589 [extracellular] + pmet_HMR_0931 [cytosol] -> 7-HETE [cytosol] + H2O [cytosol] + NADP+ [cytosol] | several | - | - | -
(No7) | 2.17865e-05 prot_P11511 [extracellular] + pmet_HMR_0931 [cytosol] -> 7-HETE [cytosol] + H2O [cytosol] + NADP+ [cytosol] | several | - | - | -
(No8) | 2.17865e-05 prot_Q16678 [extracellular] + pmet_HMR_0931 [cytosol] -> 7-HETE [cytosol] + H2O [cytosol] + NADP+ [cytosol] | several | - | - | -
(No9) | 1.17702e-05 prot_P11712 [extracellular] + pmet_HMR_0931 [cytosol] -> 7-HETE [cytosol] + H2O [cytosol] + NADP+ [cytosol] | several | - | - | -
(No10) | 2.17865e-05 prot_P10632 [extracellular] + pmet_HMR_0931 [cytosol] -> 7-HETE [cytosol] + H2O [cytosol] + NADP+ [cytosol] | several | - | - | -
(No11) | 2.17865e-05 prot_P04798 [extracellular] + pmet_HMR_0931 [cytosol] -> 7-HETE [cytosol] + H2O [cytosol] + NADP+ [cytosol] | several | - | - | -
(No12) | 2.17865e-05 prot_P05177 [extracellular] + pmet_HMR_0931 [cytosol] -> 7-HETE [cytosol] + H2O [cytosol] + NADP+ [cytosol] | several | - | - | -
(No13) | 2.17865e-05 prot_P13584 [extracellular] + pmet_HMR_0931 [cytosol] -> 7-HETE [cytosol] + H2O [cytosol] + NADP+ [cytosol] | several | - | - | -
(No14) | 2.17865e-05 prot_Q7Z449 [extracellular] + pmet_HMR_0931 [cytosol] -> 7-HETE [cytosol] + H2O [cytosol] + NADP+ [cytosol] | several | - | - | -
(No15) | 2.17865e-05 prot_P08684 [extracellular] + pmet_HMR_0931 [cytosol] -> 7-HETE [cytosol] + H2O [cytosol] + NADP+ [cytosol] | several | - | - | -
(No16) | 2.17865e-05 prot_P24462 [extracellular] + pmet_HMR_0931 [cytosol] -> 7-HETE [cytosol] + H2O [cytosol] + NADP+ [cytosol] | several | - | - | -
(No17) | 1.17702e-05 prot_P33261 [extracellular] + pmet_HMR_0931 [cytosol] -> 7-HETE [cytosol] + H2O [cytosol] + NADP+ [cytosol] | several | - | - | -
(No18) | 2.17865e-05 prot_Q96SQ9 [extracellular] + pmet_HMR_0931 [cytosol] -> 7-HETE [cytosol] + H2O [cytosol] + NADP+ [cytosol] | several | - | - | -
(No19) | 0.000606502 prot_Q9HBI6 [extracellular] + pmet_HMR_0931 [cytosol] -> 7-HETE [cytosol] + H2O [cytosol] + NADP+ [cytosol] | several | - | - | -
(No20) | 2.17865e-05 prot_Q86W10 [extracellular] + pmet_HMR_0931 [cytosol] -> 7-HETE [cytosol] + H2O [cytosol] + NADP+ [cytosol] | several | - | - | -
(No21) | 2.17865e-05 prot_Q9HCS2 [extracellular] + pmet_HMR_0931 [cytosol] -> 7-HETE [cytosol] + H2O [cytosol] + NADP+ [cytosol] | several | - | - | -
(No22) | 2.17865e-05 prot_Q8N118 [extracellular] + pmet_HMR_0931 [cytosol] -> 7-HETE [cytosol] + H2O [cytosol] + NADP+ [cytosol] | several | - | - | -
(No23) | 2.17865e-05 prot_P98187 [extracellular] + pmet_HMR_0931 [cytosol] -> 7-HETE [cytosol] + H2O [cytosol] + NADP+ [cytosol] | several | - | - | -
(No24) | 1.17702e-05 prot_P20813 [extracellular] + pmet_HMR_0931 [cytosol] -> 7-HETE [cytosol] + H2O [cytosol] + NADP+ [cytosol] | several | - | - | -
(No25) | 2.17865e-05 prot_P24903 [extracellular] + pmet_HMR_0931 [cytosol] -> 7-HETE [cytosol] + H2O [cytosol] + NADP+ [cytosol] | several | - | - | -
(No26) | 2.17865e-05 prot_Q16696 [extracellular] + pmet_HMR_0931 [cytosol] -> 7-HETE [cytosol] + H2O [cytosol] + NADP+ [cytosol] | several | - | - | -
(No27) | 2.17865e-05 prot_P20853 [extracellular] + pmet_HMR_0931 [cytosol] -> 7-HETE [cytosol] + H2O [cytosol] + NADP+ [cytosol] | several | - | - | -
(No28) | 1.17702e-05 prot_P11509 [extracellular] + pmet_HMR_0931 [cytosol] -> 7-HETE [cytosol] + H2O [cytosol] + NADP+ [cytosol] | several | - | - | -
(No1) | 2.17865e-05 prot_Q9HB55 [extracellular] + pmet_HMR_0932 [cytosol] -> 8-HETE [cytosol] + H2O [cytosol] + NADP+ [cytosol] | several | - | - | -
(No2) | 2.17865e-05 prot_P10635 [extracellular] + pmet_HMR_0932 [cytosol] -> 8-HETE [cytosol] + H2O [cytosol] + NADP+ [cytosol] | several | - | - | -
(No3) | 2.17865e-05 prot_P20815 [extracellular] + pmet_HMR_0932 [cytosol] -> 8-HETE [cytosol] + H2O [cytosol] + NADP+ [cytosol] | several | - | - | -
(No4) | 2.17865e-05 prot_P33260 [extracellular] + pmet_HMR_0932 [cytosol] -> 8-HETE [cytosol] + H2O [cytosol] + NADP+ [cytosol] | several | - | - | -
(No5) | 1.17702e-05 prot_P05181 [extracellular] + pmet_HMR_0932 [cytosol] -> 8-HETE [cytosol] + H2O [cytosol] + NADP+ [cytosol] | several | - | - | -
(No6) | 2.17865e-05 prot_P51589 [extracellular] + pmet_HMR_0932 [cytosol] -> 8-HETE [cytosol] + H2O [cytosol] + NADP+ [cytosol] | several | - | - | -
(No7) | 2.17865e-05 prot_P11511 [extracellular] + pmet_HMR_0932 [cytosol] -> 8-HETE [cytosol] + H2O [cytosol] + NADP+ [cytosol] | several | - | - | -
(No8) | 2.17865e-05 prot_Q16678 [extracellular] + pmet_HMR_0932 [cytosol] -> 8-HETE [cytosol] + H2O [cytosol] + NADP+ [cytosol] | several | - | - | -
(No9) | 1.17702e-05 prot_P11712 [extracellular] + pmet_HMR_0932 [cytosol] -> 8-HETE [cytosol] + H2O [cytosol] + NADP+ [cytosol] | several | - | - | -
(No10) | 2.17865e-05 prot_P10632 [extracellular] + pmet_HMR_0932 [cytosol] -> 8-HETE [cytosol] + H2O [cytosol] + NADP+ [cytosol] | several | - | - | -
(No11) | 2.17865e-05 prot_P04798 [extracellular] + pmet_HMR_0932 [cytosol] -> 8-HETE [cytosol] + H2O [cytosol] + NADP+ [cytosol] | several | - | - | -
(No12) | 2.17865e-05 prot_P05177 [extracellular] + pmet_HMR_0932 [cytosol] -> 8-HETE [cytosol] + H2O [cytosol] + NADP+ [cytosol] | several | - | - | -
(No13) | 2.17865e-05 prot_P13584 [extracellular] + pmet_HMR_0932 [cytosol] -> 8-HETE [cytosol] + H2O [cytosol] + NADP+ [cytosol] | several | - | - | -
(No14) | 2.17865e-05 prot_Q7Z449 [extracellular] + pmet_HMR_0932 [cytosol] -> 8-HETE [cytosol] + H2O [cytosol] + NADP+ [cytosol] | several | - | - | -
(No15) | 2.17865e-05 prot_P08684 [extracellular] + pmet_HMR_0932 [cytosol] -> 8-HETE [cytosol] + H2O [cytosol] + NADP+ [cytosol] | several | - | - | -
(No16) | 2.17865e-05 prot_P24462 [extracellular] + pmet_HMR_0932 [cytosol] -> 8-HETE [cytosol] + H2O [cytosol] + NADP+ [cytosol] | several | - | - | -
(No17) | 1.17702e-05 prot_P33261 [extracellular] + pmet_HMR_0932 [cytosol] -> 8-HETE [cytosol] + H2O [cytosol] + NADP+ [cytosol] | several | - | - | -
(No18) | 2.17865e-05 prot_Q96SQ9 [extracellular] + pmet_HMR_0932 [cytosol] -> 8-HETE [cytosol] + H2O [cytosol] + NADP+ [cytosol] | several | - | - | -
(No19) | 0.000606502 prot_Q9HBI6 [extracellular] + pmet_HMR_0932 [cytosol] -> 8-HETE [cytosol] + H2O [cytosol] + NADP+ [cytosol] | several | - | - | -
(No20) | 2.17865e-05 prot_Q86W10 [extracellular] + pmet_HMR_0932 [cytosol] -> 8-HETE [cytosol] + H2O [cytosol] + NADP+ [cytosol] | several | - | - | -
(No21) | 2.17865e-05 prot_Q9HCS2 [extracellular] + pmet_HMR_0932 [cytosol] -> 8-HETE [cytosol] + H2O [cytosol] + NADP+ [cytosol] | several | - | - | -
(No22) | 2.17865e-05 prot_Q8N118 [extracellular] + pmet_HMR_0932 [cytosol] -> 8-HETE [cytosol] + H2O [cytosol] + NADP+ [cytosol] | several | - | - | -
(No23) | 2.17865e-05 prot_P98187 [extracellular] + pmet_HMR_0932 [cytosol] -> 8-HETE [cytosol] + H2O [cytosol] + NADP+ [cytosol] | several | - | - | -
(No24) | 1.17702e-05 prot_P20813 [extracellular] + pmet_HMR_0932 [cytosol] -> 8-HETE [cytosol] + H2O [cytosol] + NADP+ [cytosol] | several | - | - | -
(No25) | 2.17865e-05 prot_P24903 [extracellular] + pmet_HMR_0932 [cytosol] -> 8-HETE [cytosol] + H2O [cytosol] + NADP+ [cytosol] | several | - | - | -
(No26) | 2.17865e-05 prot_Q16696 [extracellular] + pmet_HMR_0932 [cytosol] -> 8-HETE [cytosol] + H2O [cytosol] + NADP+ [cytosol] | several | - | - | -
(No27) | 2.17865e-05 prot_P20853 [extracellular] + pmet_HMR_0932 [cytosol] -> 8-HETE [cytosol] + H2O [cytosol] + NADP+ [cytosol] | several | - | - | -
(No28) | 1.17702e-05 prot_P11509 [extracellular] + pmet_HMR_0932 [cytosol] -> 8-HETE [cytosol] + H2O [cytosol] + NADP+ [cytosol] | several | - | - | -
(No1) | 2.17865e-05 prot_Q9HB55 [extracellular] + pmet_HMR_0933 [cytosol] -> 9-HETE [cytosol] + H2O [cytosol] + NADP+ [cytosol] | several | - | - | -
(No2) | 2.17865e-05 prot_P10635 [extracellular] + pmet_HMR_0933 [cytosol] -> 9-HETE [cytosol] + H2O [cytosol] + NADP+ [cytosol] | several | - | - | -
(No3) | 2.17865e-05 prot_P20815 [extracellular] + pmet_HMR_0933 [cytosol] -> 9-HETE [cytosol] + H2O [cytosol] + NADP+ [cytosol] | several | - | - | -
(No4) | 2.17865e-05 prot_P33260 [extracellular] + pmet_HMR_0933 [cytosol] -> 9-HETE [cytosol] + H2O [cytosol] + NADP+ [cytosol] | several | - | - | -
(No5) | 1.17702e-05 prot_P05181 [extracellular] + pmet_HMR_0933 [cytosol] -> 9-HETE [cytosol] + H2O [cytosol] + NADP+ [cytosol] | several | - | - | -
(No6) | 2.17865e-05 prot_P51589 [extracellular] + pmet_HMR_0933 [cytosol] -> 9-HETE [cytosol] + H2O [cytosol] + NADP+ [cytosol] | several | - | - | -
(No7) | 2.17865e-05 prot_P11511 [extracellular] + pmet_HMR_0933 [cytosol] -> 9-HETE [cytosol] + H2O [cytosol] + NADP+ [cytosol] | several | - | - | -
(No8) | 2.17865e-05 prot_Q16678 [extracellular] + pmet_HMR_0933 [cytosol] -> 9-HETE [cytosol] + H2O [cytosol] + NADP+ [cytosol] | several | - | - | -
(No9) | 1.17702e-05 prot_P11712 [extracellular] + pmet_HMR_0933 [cytosol] -> 9-HETE [cytosol] + H2O [cytosol] + NADP+ [cytosol] | several | - | - | -
(No10) | 2.17865e-05 prot_P10632 [extracellular] + pmet_HMR_0933 [cytosol] -> 9-HETE [cytosol] + H2O [cytosol] + NADP+ [cytosol] | several | - | - | -
(No11) | 2.17865e-05 prot_P04798 [extracellular] + pmet_HMR_0933 [cytosol] -> 9-HETE [cytosol] + H2O [cytosol] + NADP+ [cytosol] | several | - | - | -
(No12) | 2.17865e-05 prot_P05177 [extracellular] + pmet_HMR_0933 [cytosol] -> 9-HETE [cytosol] + H2O [cytosol] + NADP+ [cytosol] | several | - | - | -
(No13) | 2.17865e-05 prot_P13584 [extracellular] + pmet_HMR_0933 [cytosol] -> 9-HETE [cytosol] + H2O [cytosol] + NADP+ [cytosol] | several | - | - | -
(No14) | 2.17865e-05 prot_Q7Z449 [extracellular] + pmet_HMR_0933 [cytosol] -> 9-HETE [cytosol] + H2O [cytosol] + NADP+ [cytosol] | several | - | - | -
(No15) | 2.17865e-05 prot_P08684 [extracellular] + pmet_HMR_0933 [cytosol] -> 9-HETE [cytosol] + H2O [cytosol] + NADP+ [cytosol] | several | - | - | -
(No16) | 2.17865e-05 prot_P24462 [extracellular] + pmet_HMR_0933 [cytosol] -> 9-HETE [cytosol] + H2O [cytosol] + NADP+ [cytosol] | several | - | - | -
(No17) | 1.17702e-05 prot_P33261 [extracellular] + pmet_HMR_0933 [cytosol] -> 9-HETE [cytosol] + H2O [cytosol] + NADP+ [cytosol] | several | - | - | -
(No18) | 2.17865e-05 prot_Q96SQ9 [extracellular] + pmet_HMR_0933 [cytosol] -> 9-HETE [cytosol] + H2O [cytosol] + NADP+ [cytosol] | several | - | - | -
(No19) | 0.000606502 prot_Q9HBI6 [extracellular] + pmet_HMR_0933 [cytosol] -> 9-HETE [cytosol] + H2O [cytosol] + NADP+ [cytosol] | several | - | - | -
(No20) | 2.17865e-05 prot_Q86W10 [extracellular] + pmet_HMR_0933 [cytosol] -> 9-HETE [cytosol] + H2O [cytosol] + NADP+ [cytosol] | several | - | - | -
(No21) | 2.17865e-05 prot_Q9HCS2 [extracellular] + pmet_HMR_0933 [cytosol] -> 9-HETE [cytosol] + H2O [cytosol] + NADP+ [cytosol] | several | - | - | -
(No22) | 2.17865e-05 prot_Q8N118 [extracellular] + pmet_HMR_0933 [cytosol] -> 9-HETE [cytosol] + H2O [cytosol] + NADP+ [cytosol] | several | - | - | -
(No23) | 2.17865e-05 prot_P98187 [extracellular] + pmet_HMR_0933 [cytosol] -> 9-HETE [cytosol] + H2O [cytosol] + NADP+ [cytosol] | several | - | - | -
(No24) | 1.17702e-05 prot_P20813 [extracellular] + pmet_HMR_0933 [cytosol] -> 9-HETE [cytosol] + H2O [cytosol] + NADP+ [cytosol] | several | - | - | -
(No25) | 2.17865e-05 prot_P24903 [extracellular] + pmet_HMR_0933 [cytosol] -> 9-HETE [cytosol] + H2O [cytosol] + NADP+ [cytosol] | several | - | - | -
(No26) | 2.17865e-05 prot_Q16696 [extracellular] + pmet_HMR_0933 [cytosol] -> 9-HETE [cytosol] + H2O [cytosol] + NADP+ [cytosol] | several | - | - | -
(No27) | 2.17865e-05 prot_P20853 [extracellular] + pmet_HMR_0933 [cytosol] -> 9-HETE [cytosol] + H2O [cytosol] + NADP+ [cytosol] | several | - | - | -
(No28) | 1.17702e-05 prot_P11509 [extracellular] + pmet_HMR_0933 [cytosol] -> 9-HETE [cytosol] + H2O [cytosol] + NADP+ [cytosol] | several | - | - | -
(No1) | 2.17865e-05 prot_Q9HB55 [extracellular] + pmet_HMR_0934 [cytosol] -> 10-HETE [cytosol] + H2O [cytosol] + NADP+ [cytosol] | several | - | - | -
(No2) | 2.17865e-05 prot_P10635 [extracellular] + pmet_HMR_0934 [cytosol] -> 10-HETE [cytosol] + H2O [cytosol] + NADP+ [cytosol] | several | - | - | -
(No3) | 2.17865e-05 prot_P20815 [extracellular] + pmet_HMR_0934 [cytosol] -> 10-HETE [cytosol] + H2O [cytosol] + NADP+ [cytosol] | several | - | - | -
(No4) | 2.17865e-05 prot_P33260 [extracellular] + pmet_HMR_0934 [cytosol] -> 10-HETE [cytosol] + H2O [cytosol] + NADP+ [cytosol] | several | - | - | -
(No5) | 1.17702e-05 prot_P05181 [extracellular] + pmet_HMR_0934 [cytosol] -> 10-HETE [cytosol] + H2O [cytosol] + NADP+ [cytosol] | several | - | - | -
(No6) | 2.17865e-05 prot_P51589 [extracellular] + pmet_HMR_0934 [cytosol] -> 10-HETE [cytosol] + H2O [cytosol] + NADP+ [cytosol] | several | - | - | -
(No7) | 2.17865e-05 prot_P11511 [extracellular] + pmet_HMR_0934 [cytosol] -> 10-HETE [cytosol] + H2O [cytosol] + NADP+ [cytosol] | several | - | - | -
(No8) | 2.17865e-05 prot_Q16678 [extracellular] + pmet_HMR_0934 [cytosol] -> 10-HETE [cytosol] + H2O [cytosol] + NADP+ [cytosol] | several | - | - | -
(No9) | 1.17702e-05 prot_P11712 [extracellular] + pmet_HMR_0934 [cytosol] -> 10-HETE [cytosol] + H2O [cytosol] + NADP+ [cytosol] | several | - | - | -
(No10) | 2.17865e-05 prot_P10632 [extracellular] + pmet_HMR_0934 [cytosol] -> 10-HETE [cytosol] + H2O [cytosol] + NADP+ [cytosol] | several | - | - | -
(No11) | 2.17865e-05 prot_P04798 [extracellular] + pmet_HMR_0934 [cytosol] -> 10-HETE [cytosol] + H2O [cytosol] + NADP+ [cytosol] | several | - | - | -
(No12) | 2.17865e-05 prot_P05177 [extracellular] + pmet_HMR_0934 [cytosol] -> 10-HETE [cytosol] + H2O [cytosol] + NADP+ [cytosol] | several | - | - | -
(No13) | 2.17865e-05 prot_P13584 [extracellular] + pmet_HMR_0934 [cytosol] -> 10-HETE [cytosol] + H2O [cytosol] + NADP+ [cytosol] | several | - | - | -
(No14) | 2.17865e-05 prot_Q7Z449 [extracellular] + pmet_HMR_0934 [cytosol] -> 10-HETE [cytosol] + H2O [cytosol] + NADP+ [cytosol] | several | - | - | -
(No15) | 2.17865e-05 prot_P08684 [extracellular] + pmet_HMR_0934 [cytosol] -> 10-HETE [cytosol] + H2O [cytosol] + NADP+ [cytosol] | several | - | - | -
(No16) | 2.17865e-05 prot_P24462 [extracellular] + pmet_HMR_0934 [cytosol] -> 10-HETE [cytosol] + H2O [cytosol] + NADP+ [cytosol] | several | - | - | -
(No17) | 1.17702e-05 prot_P33261 [extracellular] + pmet_HMR_0934 [cytosol] -> 10-HETE [cytosol] + H2O [cytosol] + NADP+ [cytosol] | several | - | - | -
(No18) | 2.17865e-05 prot_Q96SQ9 [extracellular] + pmet_HMR_0934 [cytosol] -> 10-HETE [cytosol] + H2O [cytosol] + NADP+ [cytosol] | several | - | - | -
(No19) | 0.000606502 prot_Q9HBI6 [extracellular] + pmet_HMR_0934 [cytosol] -> 10-HETE [cytosol] + H2O [cytosol] + NADP+ [cytosol] | several | - | - | -
(No20) | 2.17865e-05 prot_Q86W10 [extracellular] + pmet_HMR_0934 [cytosol] -> 10-HETE [cytosol] + H2O [cytosol] + NADP+ [cytosol] | several | - | - | -
(No21) | 2.17865e-05 prot_Q9HCS2 [extracellular] + pmet_HMR_0934 [cytosol] -> 10-HETE [cytosol] + H2O [cytosol] + NADP+ [cytosol] | several | - | - | -
(No22) | 2.17865e-05 prot_Q8N118 [extracellular] + pmet_HMR_0934 [cytosol] -> 10-HETE [cytosol] + H2O [cytosol] + NADP+ [cytosol] | several | - | - | -
(No23) | 2.17865e-05 prot_P98187 [extracellular] + pmet_HMR_0934 [cytosol] -> 10-HETE [cytosol] + H2O [cytosol] + NADP+ [cytosol] | several | - | - | -
(No24) | 1.17702e-05 prot_P20813 [extracellular] + pmet_HMR_0934 [cytosol] -> 10-HETE [cytosol] + H2O [cytosol] + NADP+ [cytosol] | several | - | - | -
(No25) | 2.17865e-05 prot_P24903 [extracellular] + pmet_HMR_0934 [cytosol] -> 10-HETE [cytosol] + H2O [cytosol] + NADP+ [cytosol] | several | - | - | -
(No26) | 2.17865e-05 prot_Q16696 [extracellular] + pmet_HMR_0934 [cytosol] -> 10-HETE [cytosol] + H2O [cytosol] + NADP+ [cytosol] | several | - | - | -
(No27) | 2.17865e-05 prot_P20853 [extracellular] + pmet_HMR_0934 [cytosol] -> 10-HETE [cytosol] + H2O [cytosol] + NADP+ [cytosol] | several | - | - | -
(No28) | 1.17702e-05 prot_P11509 [extracellular] + pmet_HMR_0934 [cytosol] -> 10-HETE [cytosol] + H2O [cytosol] + NADP+ [cytosol] | several | - | - | -
(No1) | 2.17865e-05 prot_Q9HB55 [extracellular] + pmet_HMR_0935 [cytosol] -> 11-HETE [cytosol] + H2O [cytosol] + NADP+ [cytosol] | several | - | - | -
(No2) | 2.17865e-05 prot_P10635 [extracellular] + pmet_HMR_0935 [cytosol] -> 11-HETE [cytosol] + H2O [cytosol] + NADP+ [cytosol] | several | - | - | -
(No3) | 2.17865e-05 prot_P20815 [extracellular] + pmet_HMR_0935 [cytosol] -> 11-HETE [cytosol] + H2O [cytosol] + NADP+ [cytosol] | several | - | - | -
(No4) | 2.17865e-05 prot_P33260 [extracellular] + pmet_HMR_0935 [cytosol] -> 11-HETE [cytosol] + H2O [cytosol] + NADP+ [cytosol] | several | - | - | -
(No5) | 1.17702e-05 prot_P05181 [extracellular] + pmet_HMR_0935 [cytosol] -> 11-HETE [cytosol] + H2O [cytosol] + NADP+ [cytosol] | several | - | - | -
(No6) | 2.17865e-05 prot_P51589 [extracellular] + pmet_HMR_0935 [cytosol] -> 11-HETE [cytosol] + H2O [cytosol] + NADP+ [cytosol] | several | - | - | -
(No7) | 2.17865e-05 prot_P11511 [extracellular] + pmet_HMR_0935 [cytosol] -> 11-HETE [cytosol] + H2O [cytosol] + NADP+ [cytosol] | several | - | - | -
(No8) | 2.17865e-05 prot_Q16678 [extracellular] + pmet_HMR_0935 [cytosol] -> 11-HETE [cytosol] + H2O [cytosol] + NADP+ [cytosol] | several | - | - | -
(No9) | 1.17702e-05 prot_P11712 [extracellular] + pmet_HMR_0935 [cytosol] -> 11-HETE [cytosol] + H2O [cytosol] + NADP+ [cytosol] | several | - | - | -
(No10) | 2.17865e-05 prot_P10632 [extracellular] + pmet_HMR_0935 [cytosol] -> 11-HETE [cytosol] + H2O [cytosol] + NADP+ [cytosol] | several | - | - | -
(No11) | 2.17865e-05 prot_P04798 [extracellular] + pmet_HMR_0935 [cytosol] -> 11-HETE [cytosol] + H2O [cytosol] + NADP+ [cytosol] | several | - | - | -
(No12) | 2.17865e-05 prot_P05177 [extracellular] + pmet_HMR_0935 [cytosol] -> 11-HETE [cytosol] + H2O [cytosol] + NADP+ [cytosol] | several | - | - | -
(No13) | 2.17865e-05 prot_P13584 [extracellular] + pmet_HMR_0935 [cytosol] -> 11-HETE [cytosol] + H2O [cytosol] + NADP+ [cytosol] | several | - | - | -
(No14) | 2.17865e-05 prot_Q7Z449 [extracellular] + pmet_HMR_0935 [cytosol] -> 11-HETE [cytosol] + H2O [cytosol] + NADP+ [cytosol] | several | - | - | -
(No15) | 2.17865e-05 prot_P08684 [extracellular] + pmet_HMR_0935 [cytosol] -> 11-HETE [cytosol] + H2O [cytosol] + NADP+ [cytosol] | several | - | - | -
(No16) | 2.17865e-05 prot_P24462 [extracellular] + pmet_HMR_0935 [cytosol] -> 11-HETE [cytosol] + H2O [cytosol] + NADP+ [cytosol] | several | - | - | -
(No17) | 1.17702e-05 prot_P33261 [extracellular] + pmet_HMR_0935 [cytosol] -> 11-HETE [cytosol] + H2O [cytosol] + NADP+ [cytosol] | several | - | - | -
(No18) | 2.17865e-05 prot_Q96SQ9 [extracellular] + pmet_HMR_0935 [cytosol] -> 11-HETE [cytosol] + H2O [cytosol] + NADP+ [cytosol] | several | - | - | -
(No19) | 0.000606502 prot_Q9HBI6 [extracellular] + pmet_HMR_0935 [cytosol] -> 11-HETE [cytosol] + H2O [cytosol] + NADP+ [cytosol] | several | - | - | -
(No20) | 2.17865e-05 prot_Q86W10 [extracellular] + pmet_HMR_0935 [cytosol] -> 11-HETE [cytosol] + H2O [cytosol] + NADP+ [cytosol] | several | - | - | -
(No21) | 2.17865e-05 prot_Q9HCS2 [extracellular] + pmet_HMR_0935 [cytosol] -> 11-HETE [cytosol] + H2O [cytosol] + NADP+ [cytosol] | several | - | - | -
(No22) | 2.17865e-05 prot_Q8N118 [extracellular] + pmet_HMR_0935 [cytosol] -> 11-HETE [cytosol] + H2O [cytosol] + NADP+ [cytosol] | several | - | - | -
(No23) | 2.17865e-05 prot_P98187 [extracellular] + pmet_HMR_0935 [cytosol] -> 11-HETE [cytosol] + H2O [cytosol] + NADP+ [cytosol] | several | - | - | -
(No24) | 1.17702e-05 prot_P20813 [extracellular] + pmet_HMR_0935 [cytosol] -> 11-HETE [cytosol] + H2O [cytosol] + NADP+ [cytosol] | several | - | - | -
(No25) | 2.17865e-05 prot_P24903 [extracellular] + pmet_HMR_0935 [cytosol] -> 11-HETE [cytosol] + H2O [cytosol] + NADP+ [cytosol] | several | - | - | -
(No26) | 2.17865e-05 prot_Q16696 [extracellular] + pmet_HMR_0935 [cytosol] -> 11-HETE [cytosol] + H2O [cytosol] + NADP+ [cytosol] | several | - | - | -
(No27) | 2.17865e-05 prot_P20853 [extracellular] + pmet_HMR_0935 [cytosol] -> 11-HETE [cytosol] + H2O [cytosol] + NADP+ [cytosol] | several | - | - | -
(No28) | 1.17702e-05 prot_P11509 [extracellular] + pmet_HMR_0935 [cytosol] -> 11-HETE [cytosol] + H2O [cytosol] + NADP+ [cytosol] | several | - | - | -
(No1) | 2.17865e-05 prot_Q9HB55 [extracellular] + pmet_HMR_0936 [cytosol] -> 13-HETE [cytosol] + H2O [cytosol] + NADP+ [cytosol] | several | - | - | -
(No2) | 2.17865e-05 prot_P10635 [extracellular] + pmet_HMR_0936 [cytosol] -> 13-HETE [cytosol] + H2O [cytosol] + NADP+ [cytosol] | several | - | - | -
(No3) | 2.17865e-05 prot_P20815 [extracellular] + pmet_HMR_0936 [cytosol] -> 13-HETE [cytosol] + H2O [cytosol] + NADP+ [cytosol] | several | - | - | -
(No4) | 2.17865e-05 prot_P33260 [extracellular] + pmet_HMR_0936 [cytosol] -> 13-HETE [cytosol] + H2O [cytosol] + NADP+ [cytosol] | several | - | - | -
(No5) | 1.17702e-05 prot_P05181 [extracellular] + pmet_HMR_0936 [cytosol] -> 13-HETE [cytosol] + H2O [cytosol] + NADP+ [cytosol] | several | - | - | -
(No6) | 2.17865e-05 prot_P51589 [extracellular] + pmet_HMR_0936 [cytosol] -> 13-HETE [cytosol] + H2O [cytosol] + NADP+ [cytosol] | several | - | - | -
(No7) | 2.17865e-05 prot_P11511 [extracellular] + pmet_HMR_0936 [cytosol] -> 13-HETE [cytosol] + H2O [cytosol] + NADP+ [cytosol] | several | - | - | -
(No8) | 2.17865e-05 prot_Q16678 [extracellular] + pmet_HMR_0936 [cytosol] -> 13-HETE [cytosol] + H2O [cytosol] + NADP+ [cytosol] | several | - | - | -
(No9) | 1.17702e-05 prot_P11712 [extracellular] + pmet_HMR_0936 [cytosol] -> 13-HETE [cytosol] + H2O [cytosol] + NADP+ [cytosol] | several | - | - | -
(No10) | 2.17865e-05 prot_P10632 [extracellular] + pmet_HMR_0936 [cytosol] -> 13-HETE [cytosol] + H2O [cytosol] + NADP+ [cytosol] | several | - | - | -
(No11) | 2.17865e-05 prot_P04798 [extracellular] + pmet_HMR_0936 [cytosol] -> 13-HETE [cytosol] + H2O [cytosol] + NADP+ [cytosol] | several | - | - | -
(No12) | 2.17865e-05 prot_P05177 [extracellular] + pmet_HMR_0936 [cytosol] -> 13-HETE [cytosol] + H2O [cytosol] + NADP+ [cytosol] | several | - | - | -
(No13) | 2.17865e-05 prot_P13584 [extracellular] + pmet_HMR_0936 [cytosol] -> 13-HETE [cytosol] + H2O [cytosol] + NADP+ [cytosol] | several | - | - | -
(No14) | 2.17865e-05 prot_Q7Z449 [extracellular] + pmet_HMR_0936 [cytosol] -> 13-HETE [cytosol] + H2O [cytosol] + NADP+ [cytosol] | several | - | - | -
(No15) | 2.17865e-05 prot_P08684 [extracellular] + pmet_HMR_0936 [cytosol] -> 13-HETE [cytosol] + H2O [cytosol] + NADP+ [cytosol] | several | - | - | -
(No16) | 2.17865e-05 prot_P24462 [extracellular] + pmet_HMR_0936 [cytosol] -> 13-HETE [cytosol] + H2O [cytosol] + NADP+ [cytosol] | several | - | - | -
(No17) | 1.17702e-05 prot_P33261 [extracellular] + pmet_HMR_0936 [cytosol] -> 13-HETE [cytosol] + H2O [cytosol] + NADP+ [cytosol] | several | - | - | -
(No18) | 2.17865e-05 prot_Q96SQ9 [extracellular] + pmet_HMR_0936 [cytosol] -> 13-HETE [cytosol] + H2O [cytosol] + NADP+ [cytosol] | several | - | - | -
(No19) | 0.000606502 prot_Q9HBI6 [extracellular] + pmet_HMR_0936 [cytosol] -> 13-HETE [cytosol] + H2O [cytosol] + NADP+ [cytosol] | several | - | - | -
(No20) | 2.17865e-05 prot_Q86W10 [extracellular] + pmet_HMR_0936 [cytosol] -> 13-HETE [cytosol] + H2O [cytosol] + NADP+ [cytosol] | several | - | - | -
(No21) | 2.17865e-05 prot_Q9HCS2 [extracellular] + pmet_HMR_0936 [cytosol] -> 13-HETE [cytosol] + H2O [cytosol] + NADP+ [cytosol] | several | - | - | -
(No22) | 2.17865e-05 prot_Q8N118 [extracellular] + pmet_HMR_0936 [cytosol] -> 13-HETE [cytosol] + H2O [cytosol] + NADP+ [cytosol] | several | - | - | -
(No23) | 2.17865e-05 prot_P98187 [extracellular] + pmet_HMR_0936 [cytosol] -> 13-HETE [cytosol] + H2O [cytosol] + NADP+ [cytosol] | several | - | - | -
(No24) | 1.17702e-05 prot_P20813 [extracellular] + pmet_HMR_0936 [cytosol] -> 13-HETE [cytosol] + H2O [cytosol] + NADP+ [cytosol] | several | - | - | -
(No25) | 2.17865e-05 prot_P24903 [extracellular] + pmet_HMR_0936 [cytosol] -> 13-HETE [cytosol] + H2O [cytosol] + NADP+ [cytosol] | several | - | - | -
(No26) | 2.17865e-05 prot_Q16696 [extracellular] + pmet_HMR_0936 [cytosol] -> 13-HETE [cytosol] + H2O [cytosol] + NADP+ [cytosol] | several | - | - | -
(No27) | 2.17865e-05 prot_P20853 [extracellular] + pmet_HMR_0936 [cytosol] -> 13-HETE [cytosol] + H2O [cytosol] + NADP+ [cytosol] | several | - | - | -
(No28) | 1.17702e-05 prot_P11509 [extracellular] + pmet_HMR_0936 [cytosol] -> 13-HETE [cytosol] + H2O [cytosol] + NADP+ [cytosol] | several | - | - | -
(No1) | 2.17865e-05 prot_Q9HB55 [extracellular] + pmet_HMR_0937 [cytosol] -> 16(R)-HETE [cytosol] + H2O [cytosol] + NADP+ [cytosol] | several | - | - | -
(No2) | 2.17865e-05 prot_P10635 [extracellular] + pmet_HMR_0937 [cytosol] -> 16(R)-HETE [cytosol] + H2O [cytosol] + NADP+ [cytosol] | several | - | - | -
(No3) | 2.17865e-05 prot_P20815 [extracellular] + pmet_HMR_0937 [cytosol] -> 16(R)-HETE [cytosol] + H2O [cytosol] + NADP+ [cytosol] | several | - | - | -
(No4) | 2.17865e-05 prot_P33260 [extracellular] + pmet_HMR_0937 [cytosol] -> 16(R)-HETE [cytosol] + H2O [cytosol] + NADP+ [cytosol] | several | - | - | -
(No5) | 1.17702e-05 prot_P05181 [extracellular] + pmet_HMR_0937 [cytosol] -> 16(R)-HETE [cytosol] + H2O [cytosol] + NADP+ [cytosol] | several | - | - | -
(No6) | 2.17865e-05 prot_P51589 [extracellular] + pmet_HMR_0937 [cytosol] -> 16(R)-HETE [cytosol] + H2O [cytosol] + NADP+ [cytosol] | several | - | - | -
(No7) | 2.17865e-05 prot_P11511 [extracellular] + pmet_HMR_0937 [cytosol] -> 16(R)-HETE [cytosol] + H2O [cytosol] + NADP+ [cytosol] | several | - | - | -
(No8) | 2.17865e-05 prot_Q16678 [extracellular] + pmet_HMR_0937 [cytosol] -> 16(R)-HETE [cytosol] + H2O [cytosol] + NADP+ [cytosol] | several | - | - | -
(No9) | 1.17702e-05 prot_P11712 [extracellular] + pmet_HMR_0937 [cytosol] -> 16(R)-HETE [cytosol] + H2O [cytosol] + NADP+ [cytosol] | several | - | - | -

Subsystem: Transport